Pentose and glucuronate interconversions in Parafilimonas terrae
Subsystem of 1465490.0 (lanl/friendlyNets), a genome-scale metabolic model of Parafilimonas terrae. It holds 10 reactions and 20 genes.
The model file names no subsystems; reactions are grouped by the subsystem or pathway that their identifiers have in BiGG, VMH, KEGG or MetaCyc, so a group may be only a fragment of its pathway.

1. 5-Dehydro-4-deoxy-D-glucuronate ketol-isomerase, EC 5.3.1.17
   5-Dehydro-4-deoxy-D-glucuronate ⇌ 2,5-Diketo-3-deoxy-D-gluconate  (cytosol)
   Genes: MBE7198851.1

2. 2-Dehydro-3-deoxy-D-gluconate:NAD+ 5-oxidoreductase, EC 1.1.1.125, 1.1.1.127
   2-keto-3-deoxygluconate + NAD ⇌ NADH + H+ + 2,5-Diketo-3-deoxy-D-gluconate  (cytosol)
   Genes: MBE7198852.1

3. D-xylose:NAD+ 1-oxidoreductase, EC 1.1.1.121, 1.1.1.175
   Xylose + NAD ⇌ D-Xylonolactone + NADH + H+  (cytosol)
   Genes: MBE7203237.1 or MBE7200074.1 or MBE7199894.1 or MBE7201891.1

4. UTP:alpha-D-glucose-1-phosphate uridylyltransferase, EC 2.7.7.9
   UTP + Glucose-1-phosphate → PPi + UDP-glucose  (cytosol)
   Genes: MBE7204312.1 or MBE7196312.1 or MBE7198542.1

5. UDP-glucose:NAD+ 6-oxidoreductase, EC 1.1.1.22
   UDP-glucose + H2O + 2 NAD ⇌ UDPglucuronate + 2 NADH + 3 H+  (cytosol)
   Genes: MBE7202250.1

6. D-Xylonate hydro-lyase, EC 4.2.1.82
   D-Xylonate → 2-Dehydro-3-deoxy-D-xylonate + H2O  (cytosol)
   Genes: MBE7201690.1 or MBE7204185.1 or MBE7204832.1

7. 2,5-dioxopentanoate:NADP+ 5-oxidoreductase, EC 1.2.1.26, 1.2.1.3
   H2O + NADP + 2,5-Dioxopentanoate → NADPH + 2-Oxoglutarate + 2 H+  (cytosol)
   Genes: MBE7202744.1 or MBE7198721.1

8. D-altronate hydro-lyase (2-dehydro-3-deoxy-D-gluconate-forming), EC 4.2.1.7
   D-Altronate → H2O + 2-keto-3-deoxygluconate  (cytosol)
   Genes: MBE7201813.1 or MBE7202935.1 or MBE7203607.1

9. L-Arabitol:NADP+ 1-oxidoreductase, EC 1.1.1.21
   L-Lyxitol + NADP ⇌ NADPH + H+ + L-Arabinose  (cytosol)
   Genes: MBE7202672.1

10. L-lyxose aldose-ketose-isomerase, EC 5.3.1.-
   L-Lyxulose ⇌ L-Lyxose  (cytosol)
   Genes: MBE7204112.1